Tyrosine Biosynthesis (PW327599)

Organism: Yersinia bercovieri ATCC 43970
Category: Metabolic
Propagated by homology from PW000806

Summary:
Tyrosine is one of the amino acid used in protein synthesis. The tyrosine biosynthesis pathways is connected with the chorismate biosynthesis pathway. Chorismate biosynthesis produce the chorismate, which can further be converted to prephenate by T-protein. Combined with cofactor, NAD, prephenate has been further converted to 4-Hydroxyphenylpyruvic acid by T-protein with generated NADH and carbon dioxide. Tyrosine aminotransferase catalyzes 4-Hydroxyphenylpyruvic acid to tyrosine, and also converts glutamic acid to oxoglutaric acid. Tyrosine will be further catalyzed into various molecules such as 2-iminoacetate, p-Cresol, 5'Deoxyadenosine and L-Methionine; or it will be exported from cell via the lysine exporter.